# Degradation of aromatic compounds - Microlunatus sp. Gsoil 973
KEGG pathway micg01220
Organism: Microlunatus sp. Gsoil 973 (Prokaryotes > Bacteria > Actinomycetota > Microlunatus)
Derived from the reference map by orthology, which does not show that the pathway is active here.
Class: Pathway map

Microorganisms are known to be capable of degrading diverse chemical substances including man-made chemicals in the environment that are mostly aromatic compounds. This diagram illustrates combination patterns of reaction modules for biodegradation of aromatic compounds, consisting of three main types of ring dihydroxylation modules, followed by meta- or ortho-cleavage modules, together with an optional preprocessing module for converting methyl group to carboxyl group on the aromatic ring.

## Reactions
2-Hydroxy-2,4-pentadienoate => 4-Hydroxy-2-oxopentanoate. 2-Hydroxy-2,4-pentadienoate + H2O <=> 4-Hydroxy-2-oxopentanoate (R02601, EC 4.2.1.80). Catalysed by 2-keto-4-pentenoate hydratase: GJV80_07450.
trans-Cinnamate => cis-3-(3-Carboxyethenyl)-3,5-cyclohexadiene-1,2-diol. trans-Cinnamate + Oxygen + NADH + H+ <=> cis-3-(3-Carboxyethenyl)-3,5-cyclohexadiene-1,2-diol + NAD+ (R06783, EC 1.14.12.19). Catalysed by 3-phenylpropionate/trans-cinnamate dioxygenase ferredoxin reductase component: GJV80_00380, GJV80_08665, GJV80_21075; 3-phenylpropionate/trans-cinnamate dioxygenase ferredoxin component: GJV80_03305.
2-Hydroxy-5-carboxymethylmuconate semialdehyde => 5-Carboxymethyl-2-hydroxymuconate. 2-Hydroxy-5-carboxymethylmuconate semialdehyde + NAD+ + H2O <=> 5-Carboxymethyl-2-hydroxymuconate + NADH + H+ (R04418, EC 1.2.1.60). Catalysed by 5-carboxymethyl-2-hydroxymuconic-semialdehyde dehydrogenase: hpaE (GJV80_01445).
epsilon-Caprolactone => 6-Hydroxyhexanoic acid. epsilon-Caprolactone + H2O <=> 6-Hydroxyhexanoic acid (R03751, EC 3.1.1.17, 3.1.1.83). Catalysed by gluconolactonase: GJV80_15795; epsilon-lactone hydrolase: GJV80_04835.
(4R,7R)-4-Isopropenyl-7-methyl-2-oxo-oxepanone => (3R)-6-Hydroxy-3-isopropenyl-heptanoate. (4R,7R)-4-Isopropenyl-7-methyl-2-oxo-oxepanone + H2O <=> (3R)-6-Hydroxy-3-isopropenyl-heptanoate (R06390, EC 3.1.1.83). Catalysed by epsilon-lactone hydrolase: GJV80_04835.
Phenylpropanoate => cis-3-(Carboxy-ethyl)-3,5-cyclo-hexadiene-1,2-diol. Phenylpropanoate + Oxygen + NADH + H+ <=> cis-3-(Carboxy-ethyl)-3,5-cyclo-hexadiene-1,2-diol + NAD+ (R06782, EC 1.14.12.19). Catalysed by 3-phenylpropionate/trans-cinnamate dioxygenase ferredoxin reductase component: GJV80_00380, GJV80_08665, GJV80_21075; 3-phenylpropionate/trans-cinnamate dioxygenase ferredoxin component: GJV80_03305.
1-Hydroxymethylnaphthalene => 1-Naphthaldehyde. 1-Hydroxymethylnaphthalene + NAD+ <=> 1-Naphthaldehyde + NADH + H+ (R06917, EC 1.1.1.1). Catalysed by alcohol dehydrogenase, propanol-preferring: GJV80_06775, GJV80_09060, GJV80_12575.
(2-Naphthyl)methanol => 2-Naphthaldehyde. (2-Naphthyl)methanol + NAD+ <=> 2-Naphthaldehyde + NADH + H+ (R06927, EC 1.1.1.1). Catalysed by alcohol dehydrogenase, propanol-preferring: GJV80_06775, GJV80_09060, GJV80_12575.
